Cardiolipin Biosynthesis CL(i-12:0/15:0/a-15:0/18:0) (SMP0232451)

Organism: Homo sapiens
Category: Metabolite Pathway / Metabolic

Summary
Cardiolipin (CL) is an important component of the inner mitochondrial membrane where it constitutes about 20% of the total lipid composition. It is essential for the optimal function of numerous enzymes that are involved in mitochondrial energy metabolism (Wikipedia). Cardiolipin biosynthesis occurs mainly in the mitochondria, but there also exists an alternative synthesis route for CDP-diacylglycerol that takes place in the endoplasmic reticulum. This second route may supplement this pathway. All membrane-localized enzymes are coloured dark green in the image. First, dihydroxyacetone phosphate (or glycerone phosphate) from glycolysis is used by the cytosolic enzyme glycerol-3-phosphate dehydrogenase [NAD(+)] to synthesize sn-glycerol 3-phosphate. Second, the mitochondrial outer membrane enzyme glycerol-3-phosphate acyltransferase esterifies an acyl-group to the sn-1 position of sn-glycerol 3-phosphate to form 1-acyl-sn-glycerol 3-phosphate (lysophosphatidic acid or LPA). Third, the enzyme 1-acyl-sn-glycerol-3-phosphate acyltransferase converts LPA into phosphatidic acid (PA or 1,2-diacyl-sn-glycerol 3-phosphate) by esterifying an acyl-group to the sn-2 position of the glycerol backbone. PA is then transferred to the inner mitochondrial membrane to continue cardiolipin synthesis. Fourth, magnesium-dependent phosphatidate cytidylyltransferase catalyzes the conversion of PA into CDP-diacylglycerol. Fifth, CDP-diacylglycerol--glycerol-3-phosphate 3-phosphatidyltransferase synthesizes phosphatidylglycerophosphate (PGP). Sixth, phosphatidylglycerophosphatase and protein-tyrosine phosphatase dephosphorylates PGP to form phosphatidylglycerol (PG). Last, cardiolipin synthase catalyzes the synthesis of cardiolipin by transferring a phosphatidyl group from a second CDP-diacylglycerol to PG. It requires a divalent metal cation cofactor.

Reactions among these elements
1. Dihydroxyacetone phosphate + NADH => Glycerol 3-phosphate + NAD; catalyst: Glycerol-3-phosphate dehydrogenase [NAD(+)], cytoplasmic (GPD1)
2. Isododecanoyl-CoA + Glycerol 3-phosphate => Coenzyme A + LysoPA(i-12:0/0:0); catalyst: Glycerol-3-phosphate acyltransferase (GPAM)

Proteins
Glycerol-3-phosphate dehydrogenase [NAD(+)], cytoplasmic (GPD1, P21695); 1-Acyl-sn-glycerol-3-phosphate acyltransferase epsilon (AGPAT5, Q9NUQ2); Phosphatidate cytidylyltransferase 2 (CDS2, O95674); CDP-diacylglycerol--glycerol-3-phosphate 3-phosphatidyltransferase, mitochondrial (PGS1, Q32NB8); Phosphatidylglycerophosphatase and protein-tyrosine phosphatase 1 (PTPMT1, Q8WUK0); Cardiolipin synthase (CRLS1, Q9UJA2); Glycerol-3-phosphate acyltransferase

Genes in the diagram
GPAM

Metabolites
Coenzyme A; Cytidine monophosphate; Cytidine triphosphate; Dihydroxyacetone phosphate; Glycerol 3-phosphate; Hydrogen Ion; Isododecanoyl-CoA; LysoPA(i-12:0/0:0); NAD; NADH; Pentadecanoyl-CoA; PG(16:0/16:0); Phosphate; Pyrophosphate; Water

References
PMID 16678169, PMID 21173190, PMID 22409430, PMID 16460752, PMID 24549054, PMID 7772607, PMID 14702039, PMID 17974005